Pyrimidine metabolism - Bacillus anthracis SVA11
KEGG pathway bans00240
Organism: Bacillus anthracis SVA11 (Prokaryotes > Bacteria > Bacilli > Bacillus)
Projected from a reference pathway through KEGG orthologs, so not all of it need apply to this organism.
Class: Metabolism > Nucleotide metabolism

[Pyrimidine deoxyribonucleotide biosynthesis, UDP => dTTP (module M00938, complete in this genome)]
(1) UDP => dUDP. dUDP + Thioredoxin disulfide + H2O <=> Thioredoxin + UDP (R02018, EC 1.17.4.1). Catalysed by ribonucleoside-diphosphate reductase alpha chain: BAPAT_1289, BAPAT_1291; ribonucleoside-diphosphate reductase beta chain: BAPAT_1292.
(2) dUDP <=> dUTP. ATP + dUDP <=> ADP + dUTP (R02331, EC 2.7.4.6). Catalysed by nucleoside-diphosphate kinase: BAPAT_1451.
(3) dUTP => dUMP. dUTP + H2O <=> dUMP + Diphosphate (R02100, EC 3.6.1.23). Catalysed by dUTP diphosphatase: BAPAT_3945.
(4) dUMP => dTMP. dUMP + 5,10-Methylenetetrahydrofolate <=> Dihydrofolate + dTMP (R02101, EC 2.1.1.45). Catalysed by thymidylate synthase: BAPAT_2138. Alternatively: 5,10-Methylenetetrahydrofolate + dUMP + NADPH + H+ <=> Tetrahydrofolate + dTMP + NADP+ (R06613, EC 2.1.1.148). Catalysed by thymidylate synthase (FAD): BAPAT_3646.
(5) dTMP => dTDP. ATP + dTMP <=> ADP + dTDP (R02094, EC 2.7.4.9). Catalysed by dTMP kinase: BAPAT_0027.
(6) dTDP <=> dTTP. ATP + dTDP <=> ADP + dTTP (R02093, EC 2.7.4.6). Catalysed by nucleoside-diphosphate kinase: BAPAT_1451.

[Pyrimidine ribonucleotide biosynthesis, UMP => UDP/UTP,CDP/CTP (module M00052, complete in this genome)]
(1) UMP <=> UDP. ATP + UMP <=> ADP + UDP (R00158, EC 2.7.4.22). Catalysed by uridylate kinase: BAPAT_1712, BAPAT_3796.
(2) UDP <=> UTP. ATP + UDP <=> ADP + UTP (R00156, EC 2.7.4.6). Catalysed by nucleoside-diphosphate kinase: BAPAT_1451.
(3) UTP => CTP. ATP + UTP + Ammonia <=> ADP + Orthophosphate + CTP (R00571, EC 6.3.4.2). Catalysed by CTP synthase: BAPAT_5352. Alternatively: ATP + UTP + L-Glutamine + H2O <=> ADP + Orthophosphate + CTP + L-Glutamate (R00573, EC 6.3.4.2). Catalysed by CTP synthase: BAPAT_5352.
(4) CTP <=> CDP. ATP + CDP <=> ADP + CTP (R00570, EC 2.7.4.6). Catalysed by nucleoside-diphosphate kinase: BAPAT_1451.

[Deoxyribonucleotide biosynthesis, ADP/GDP/CDP/UDP => dATP/dGTP/dCTP/dUTP (module M00053, complete in this genome)]
(1) ADP => dADP. dADP + Thioredoxin disulfide + H2O <=> Thioredoxin + ADP (R02017, EC 1.17.4.1). Catalysed by ribonucleoside-diphosphate reductase alpha chain: BAPAT_1289, BAPAT_1291; ribonucleoside-diphosphate reductase beta chain: BAPAT_1292.
(2) dADP => dATP. ATP + dADP <=> ADP + dATP (R01137, EC 2.7.4.6). Catalysed by nucleoside-diphosphate kinase: BAPAT_1451.
(3) New starting compound: GDP => dGDP. dGDP + Thioredoxin disulfide + H2O <=> GDP + Thioredoxin (R02019, EC 1.17.4.1). Catalysed by ribonucleoside-diphosphate reductase alpha chain: BAPAT_1289, BAPAT_1291; ribonucleoside-diphosphate reductase beta chain: BAPAT_1292.
(4) dGDP => dGTP. ATP + dGDP <=> ADP + dGTP (R01857, EC 2.7.4.6). Catalysed by nucleoside-diphosphate kinase: BAPAT_1451.
(5) New starting compound: CDP => dCDP. dCDP + Thioredoxin disulfide + H2O <=> Thioredoxin + CDP (R02024, EC 1.17.4.1). Catalysed by ribonucleoside-diphosphate reductase alpha chain: BAPAT_1289, BAPAT_1291; ribonucleoside-diphosphate reductase beta chain: BAPAT_1292.
(6) dCDP <=> dCTP. ATP + dCDP <=> ADP + dCTP (R02326, EC 2.7.4.6). Catalysed by nucleoside-diphosphate kinase: BAPAT_1451.
(7) New starting compound: UDP => dUDP. Reaction R02018 (BAPAT_1289, BAPAT_1291, BAPAT_1292), as in step 1 of module M00938.
(8) dUDP <=> dUTP. Reaction R02331 (BAPAT_1451), as in step 2 of module M00938.

[De novo pyrimidine biosynthesis, glutamine (+ PRPP) => UMP (module M00051, partly present)]
(1) L-Glutamine => Carbamoyl phosphate. 2 ATP + L-Glutamine + HCO3- + H2O <=> 2 ADP + Orthophosphate + L-Glutamate + Carbamoyl phosphate (R00575, EC 6.3.5.5). Catalysed by carbamoyl-phosphate synthase large subunit: BAPAT_3860; carbamoyl-phosphate synthase small subunit: BAPAT_3861.
(2) Carbamoyl phosphate => N-Carbamoyl-L-aspartate. Carbamoyl phosphate + L-Aspartate <=> Orthophosphate + N-Carbamoyl-L-aspartate (R01397, EC 2.1.3.2). Catalysed by aspartate carbamoyltransferase catalytic subunit: BAPAT_3863.
(3) N-Carbamoyl-L-aspartate <=> (S)-Dihydroorotate. (S)-Dihydroorotate + H2O <=> N-Carbamoyl-L-aspartate (R01993, EC 3.5.2.3). Catalysed by dihydroorotase: BAPAT_3862, BAPAT_4892.
(4) (S)-Dihydroorotate <=> Orotate. (S)-Dihydroorotate + NAD+ <=> Orotate + H+ + NADH (R01869, EC 1.3.1.14). Catalysed by dihydroorotate dehydrogenase electron transfer subunit: BAPAT_3859; dihydroorotate dehydrogenase (NAD+) catalytic subunit: BAPAT_3858.
(5) Orotate + 5-Phospho-alpha-D-ribose 1-diphosphate <=> Orotidine 5'-phosphate. Orotidine 5'-phosphate + Diphosphate <=> Orotate + 5-Phospho-alpha-D-ribose 1-diphosphate (R01870, EC 2.4.2.10). Catalysed by orotate phosphoribosyltransferase: BAPAT_3856.
(6) Orotidine 5'-phosphate => UMP. Orotidine 5'-phosphate <=> UMP + CO2 (R00965, EC 4.1.1.23). Catalysed by orotidine-5'-phosphate decarboxylase: BAPAT_3857.

[Further reactions]
- Uracil => UMP. UMP + Diphosphate <=> Uracil + 5-Phospho-alpha-D-ribose 1-diphosphate (R00966, EC 2.4.2.9). Catalysed by uracil phosphoribosyltransferase: BAPAT_5329; pyrimidine operon attenuation protein / uracil phosphoribosyltransferase: BAPAT_3865.
- UMP => Uridine. UMP + H2O <=> Uridine + Orthophosphate (R00963, EC 3.1.3.5). Catalysed by 5'-nucleotidase: BAPAT_4147; 5'-nucleotidase / UDP-sugar diphosphatase: BAPAT_3035.
- Uridine => UMP. ATP + Uridine <=> ADP + UMP (R00964, EC 2.7.1.48). Catalysed by uridine kinase: BAPAT_2886, BAPAT_4423.
- Uridine => UMP. UTP + Uridine <=> UDP + UMP (R00967). Catalysed by uridine kinase: BAPAT_2886, BAPAT_4423.
- Uridine => UMP. GTP + Uridine <=> GDP + UMP (R00968, EC 2.7.1.48). Catalysed by uridine kinase: BAPAT_2886, BAPAT_4423.
- Uridine => UMP. ITP + Uridine <=> IDP + UMP (R00970). Catalysed by uridine kinase: BAPAT_2886, BAPAT_4423.
- Uridine <=> Uracil. Uridine + Orthophosphate <=> Uracil + alpha-D-Ribose 1-phosphate (R01876, EC 2.4.2.2). Catalysed by pyrimidine-nucleoside phosphorylase: BAPAT_1807, BAPAT_4131.
- Uridine => UMP. dGTP + Uridine <=> dGDP + UMP (R01880). Catalysed by uridine kinase: BAPAT_2886, BAPAT_4423.
- Uridine => UMP. dTTP + Uridine <=> dTDP + UMP (R02097). Catalysed by uridine kinase: BAPAT_2886, BAPAT_4423.
- Uridine => UMP. dCTP + Uridine <=> dCDP + UMP (R02327). Catalysed by uridine kinase: BAPAT_2886, BAPAT_4423.
- Uridine => UMP. dUTP + Uridine <=> dUDP + UMP (R02332). Catalysed by uridine kinase: BAPAT_2886, BAPAT_4423.
- dUMP => dUDP. ATP + dUMP <=> ADP + dUDP (R02098, EC 2.7.4.9). Catalysed by dTMP kinase: BAPAT_0027.
- dUMP => Deoxyuridine. dUMP + H2O <=> Deoxyuridine + Orthophosphate (R02102, EC 3.1.3.5). Catalysed by 5'-nucleotidase: BAPAT_4147; 5'-nucleotidase / UDP-sugar diphosphatase: BAPAT_3035.
- Deoxyuridine => dUMP. ATP + Deoxyuridine <=> ADP + dUMP (R02099, EC 2.7.1.21). Catalysed by thymidine kinase: BAPAT_5344.
- Deoxyuridine <=> Uracil. Deoxyuridine + Orthophosphate <=> Uracil + 2-Deoxy-D-ribose 1-phosphate (R02484, EC 2.4.2.2). Catalysed by pyrimidine-nucleoside phosphorylase: BAPAT_1807, BAPAT_4131.
- dTMP => Thymidine. dTMP + H2O <=> Thymidine + Orthophosphate (R01569, EC 3.1.3.5). Catalysed by 5'-nucleotidase: BAPAT_4147; 5'-nucleotidase / UDP-sugar diphosphatase: BAPAT_3035.
- Thymidine => dTMP. ATP + Thymidine <=> ADP + dTMP (R01567, EC 2.7.1.21). Catalysed by thymidine kinase: BAPAT_5344.
- Thymidine <=> Thymine + 2-Deoxy-D-ribose 1-phosphate. Thymidine + Orthophosphate <=> Thymine + 2-Deoxy-D-ribose 1-phosphate (R01570, EC 2.4.2.2). Catalysed by pyrimidine-nucleoside phosphorylase: BAPAT_1807, BAPAT_4131.
- dTTP => dTMP. dTTP + H2O <=> dTMP + Diphosphate (R11323, EC 3.6.1.-). Catalysed by nucleoside triphosphate pyrophosphatase: BAPAT_4500.
- UTP => UMP. UTP + H2O <=> UMP + Diphosphate (R00662, EC 3.6.1.-). Catalysed by nucleoside triphosphate pyrophosphatase: BAPAT_4500.
- UTP => dUTP. UTP + Formate <=> dUTP + CO2 + H2O (R11635, EC 1.1.98.6). Catalysed by ribonucleoside-triphosphate reductase (formate): BAPAT_3506.
- CTP => CMP. CTP + H2O <=> CMP + Diphosphate (R00515, EC 3.6.1.-). Catalysed by nucleoside triphosphate pyrophosphatase: BAPAT_4500.
- Cytosine <=> Cytidine. Cytidine + Orthophosphate <=> Cytosine + alpha-D-Ribose 1-phosphate (R02296, EC 2.4.2.2). Catalysed by pyrimidine-nucleoside phosphorylase: BAPAT_1807, BAPAT_4131.
- Cytidine => CMP. ATP + Cytidine <=> ADP + CMP (R00513, EC 2.7.1.48). Catalysed by uridine kinase: BAPAT_2886, BAPAT_4423.
- CMP => Cytidine. CMP + H2O <=> Cytidine + Orthophosphate (R00511, EC 3.1.3.5). Catalysed by 5'-nucleotidase: BAPAT_4147; 5'-nucleotidase / UDP-sugar diphosphatase: BAPAT_3035.
- Cytidine => CMP. UTP + Cytidine <=> UDP + CMP (R00516). Catalysed by uridine kinase: BAPAT_2886, BAPAT_4423.
- CMP <=> CDP. ATP + CMP <=> ADP + CDP (R00512, EC 2.7.4.25). Catalysed by CMP/dCMP kinase: BAPAT_1433.
- dCMP => dUMP. dCMP + H2O <=> dUMP + Ammonia (R01663, EC 3.5.4.12). Catalysed by dCMP deaminase: BAPAT_4368.
- dCMP => Deoxycytidine. dCMP + H2O <=> Deoxycytidine + Orthophosphate (R01664, EC 3.1.3.5). Catalysed by 5'-nucleotidase: BAPAT_4147; 5'-nucleotidase / UDP-sugar diphosphatase: BAPAT_3035.
- Deoxycytidine => dCMP. ATP + Deoxycytidine <=> ADP + dCMP (R01666, EC 2.7.1.74). Catalysed by deoxyadenosine/deoxycytidine kinase: BAPAT_0015.
- dCMP <=> dCDP. ATP + dCMP <=> ADP + dCDP (R01665, EC 2.7.4.25). Catalysed by CMP/dCMP kinase: BAPAT_1433.
- 2'-Deoxy-5-hydroxymethylcytidine-5'-diphosphate => 2'-Deoxy-5-hydroxymethylcytidine-5'-triphosphate. 2'-Deoxy-5-hydroxymethylcytidine-5'-diphosphate + ATP <=> 2'-Deoxy-5-hydroxymethylcytidine-5'-triphosphate + ADP (R00139, EC 2.7.4.6). Catalysed by nucleoside-diphosphate kinase: BAPAT_1451.
- Deoxycytidine => Deoxyuridine. Deoxycytidine + H2O <=> Deoxyuridine + Ammonia (R02485, EC 3.5.4.5). Catalysed by cytidine deaminase: BAPAT_1808, BAPAT_2742, BAPAT_3536, BAPAT_4341.
- Cytidine => CMP. GTP + Cytidine <=> GDP + CMP (R00517, EC 2.7.1.48). Catalysed by uridine kinase: BAPAT_2886, BAPAT_4423.
- Cytidine => CMP. dATP + Cytidine <=> dADP + CMP (R01548). Catalysed by uridine kinase: BAPAT_2886, BAPAT_4423.
- Cytidine => Uridine. Cytidine + H2O <=> Uridine + Ammonia (R01878, EC 3.5.4.5). Catalysed by cytidine deaminase: BAPAT_1808, BAPAT_2742, BAPAT_3536, BAPAT_4341.
- Cytidine => CMP. dGTP + Cytidine <=> dGDP + CMP (R02091). Catalysed by uridine kinase: BAPAT_2886, BAPAT_4423.
- Cytidine => CMP. dCTP + Cytidine <=> dCDP + CMP (R02371). Catalysed by uridine kinase: BAPAT_2886, BAPAT_4423.
- Cytidine => CMP. dUTP + Cytidine <=> dUDP + CMP (R02372). Catalysed by uridine kinase: BAPAT_2886, BAPAT_4423.
- CTP => dCTP. CTP + Formate <=> dCTP + CO2 + H2O (R11636, EC 1.1.98.6). Catalysed by ribonucleoside-triphosphate reductase (formate): BAPAT_3506.
- 2',3'-Cyclic UMP => 3'-UMP. 2',3'-Cyclic UMP + H2O <=> 3'-UMP (R03538, EC 3.1.4.16). Catalysed by 2',3'-cyclic-nucleotide 2'-phosphodiesterase / 3'-nucleotidase: BAPAT_2413, BAPAT_3590, BAPAT_4170; 2',3'-cyclic-nucleotide 2'-phosphodiesterase: BAPAT_3749.
- 3'-UMP => Uridine. 3'-UMP + H2O <=> Uridine + Orthophosphate (R01877, EC 3.1.3.6). Catalysed by 2',3'-cyclic-nucleotide 2'-phosphodiesterase / 3'-nucleotidase: BAPAT_2413, BAPAT_3590, BAPAT_4170.
- 2',3'-Cyclic CMP => 3'-CMP. 2',3'-Cyclic CMP + H2O <=> 3'-CMP (R03929, EC 3.1.4.16). Catalysed by 2',3'-cyclic-nucleotide 2'-phosphodiesterase / 3'-nucleotidase: BAPAT_2413, BAPAT_3590, BAPAT_4170; 2',3'-cyclic-nucleotide 2'-phosphodiesterase: BAPAT_3749.
- 3'-CMP => Cytidine. 3'-CMP + H2O <=> Cytidine + Orthophosphate (R02370, EC 3.1.3.6). Catalysed by 2',3'-cyclic-nucleotide 2'-phosphodiesterase / 3'-nucleotidase: BAPAT_2413, BAPAT_3590, BAPAT_4170.

[Modules complete in this genome]
- Pyrimidine ribonucleotide biosynthesis, UMP => UDP/UTP,CDP/CTP (M00052)
- Deoxyribonucleotide biosynthesis, ADP/GDP/CDP/UDP => dATP/dGTP/dCTP/dUTP (M00053)
- Pyrimidine deoxyribonucleotide biosynthesis, UDP => dTTP (M00938)
